Valine, leucine, and isoleucine metabolism in Staphylococcus aureus M0173
Subsystem of AGORA2 Staphylococcus aureus M0173, a genome-scale metabolic model of Staphylococcus aureus M0173, version 2.01. It holds 33 reactions and 26 genes.

1. (S)-2-methylbutanoyl-CoA:enzyme N6-(dihydrolipoyl)lysine S-(2-methylbutanoyl)transferase (2MEBCOADH), EC 2.3.1.168
   2-methylbutanoyl-CoA(4-) + dihydrolipoamide ⇌ S-(2-Methylbutanoyl)-dihydrolipoamide + CoA  (cytosol)
   Genes: SWU_RS15525
   MetaNetX MNXR80058

2. 3-methylbutanoyl-CoA:enzyme N6-(dihydrolipoyl)lysine (3MEBCOADH), EC 2.3.1.168
   dihydrolipoamide + Isovaleryl-CoA ⇌ S-(2-Methylbutanoyl)-dihydrolipoamide + CoA  (cytosol)
   Genes: SWU_RS15525
   MetaNetX MNXR80105

3. LPAMMBT2, EC 1.2.4.4
   2-Methyl-1-hydroxybutyl-TPP + lipoamide ⇌ S-(2-Methylbutanoyl)-dihydrolipoamide + Thiamine diphosphate  (cytosol)
   Genes: SWU_RS15535 and SWU_RS15530
   MetaNetX MNXR80309

4. Branched-chain alpha-keto acid dehydrogenase, E1 component, beta subunit (EC 1.2.4.4) (3MOBDC2)
   3-methyl-2-oxobutanoate + H+ + Thiamine diphosphate → 2-Methyl-1-hydroxypropyl-TPP + CO2  (cytosol)
   Genes: SWU_RS15530 and SWU_RS15535
   MetaNetX MNXR75110

5. LPAMMPT, EC 1.2.4.4
   2-Methyl-1-hydroxypropyl-TPP + lipoamide ⇌ S-(2-Methylpropanoyl)-dihydrolipoamide + Thiamine diphosphate  (cytosol)
   Genes: SWU_RS15530 and SWU_RS15535
   MetaNetX MNXR80306

6. 2-methylpropanoyl-coa[c]:enzyme N6-(dihydrolipoyl)lysine (DHLCOALT), EC 2.3.1.168
   dihydrolipoamide + isobutyryl-CoA(4-) ⇌ S-(2-Methylpropanoyl)-dihydrolipoamide + CoA  (cytosol)
   Genes: SWU_RS15525
   MetaNetX MNXR79575

7. 3 methyl 2 oxopentanoate decarboxylase (3MOPDC2), EC 1.2.4.4
   3-methyl-2-oxopentanoate + H+ + Thiamine diphosphate → 2-Methyl-1-hydroxybutyl-TPP + CO2  (cytosol)
   Genes: SWU_RS15530 and SWU_RS15535
   MetaNetX MNXR80308

8. 4-methyl-2-oxopentanoate decarboxylase (4MOPDC2), EC 1.2.4.4
   4-methyl-2-oxopentanoate + H+ + Thiamine diphosphate → 3-Methyl-1-hydroxybutyl-TPP + CO2  (cytosol)
   Genes: SWU_RS15535 and SWU_RS15530
   MetaNetX MNXR75112

9. LPAMMBT, EC 1.2.4.4
   3-Methyl-1-hydroxybutyl-TPP + lipoamide ⇌ S-(3-Methylbutanoyl)-dihydrolipoamide + Thiamine diphosphate  (cytosol)
   Genes: SWU_RS15535 and SWU_RS15530
   MetaNetX MNXR80307

10. (S)-2-Aceto-2-hydroxybutanoate pyruvate-lyase (carboxylating) (ACHBPL), EC 2.2.1.6
   2-Oxobutanoate + Hydroxy ethyl Thiamin diphosphate ⇌ (S)-2-Aceto-2-hydroxybutanoate + Thiamine diphosphate  (cytosol)
   Genes: 1157013.3.219_6.peg or 1157013.3.220_7.peg
   MetaNetX MNXR79679

11. (S)-2-Aceto-2-hydroxybutanoate isomerase (2AHBUTI), EC 1.1.1.86, 5.4.99.3
   (S)-2-Aceto-2-hydroxybutanoate ⇌ (R)-3-Hydroxy-3-methyl-2-oxopentanoate  (cytosol)
   Genes: SWU_RS05155
   MetaNetX MNXR76597

12. (R)-2,3-Dihydroxy-3-methylpentanoate:NADP+ oxidoreductase (23DHMPO), EC 1.1.1.86
   (R)-2,3-Dihydroxy-3-methylpentanoate + NADP+ ⇌ (R)-3-Hydroxy-3-methyl-2-oxopentanoate + H+ + NADPH  (cytosol)
   Genes: SWU_RS05155
   MetaNetX MNXR83171

13. ketol-acid reductoisomerase (2-Acetolactate) (KARA2), EC 1.1.1.86
   (S)-2-Aceto-2-hydroxybutanoate + H+ + NADPH ⇌ (R)-2,3-Dihydroxy-3-methylpentanoate + NADP+  (cytosol)
   Genes: 1157013.3.221.peg

14. Dihydroxy-acid dehydratase (2,3-dihydroxy-3-methylpentanoate) (DHAD2), EC 4.2.1.9
   (R)-2,3-Dihydroxy-3-methylpentanoate → 3-methyl-2-oxopentanoate + H2O  (cytosol)
   Genes: 1157013.3.218.peg
   MetaNetX MNXR79704

15. Isoleucine Transaminase (ILETA), EC 2.6.1.42
   2-Oxoglutarate + L-isoleucine ⇌ 3-methyl-2-oxopentanoate + L-glutamate  (cytosol)
   Genes: 1157013.3.1389_18.peg
   Rhea 24804; KEGG R02199; MetaNetX MNXR96228

16. Leucine Transaminase (LEUTA), EC 2.6.1.42, 2.6.1.6, 2.6.1.67
   2-Oxoglutarate + L-leucine ⇌ 4-methyl-2-oxopentanoate + L-glutamate  (cytosol)
   Genes: 1157013.3.1389_18.peg
   Rhea 18324; KEGG R01090; MetaNetX MNXR96229

17. Valine Transaminase (VALTA), EC 2.6.1.42, 2.6.1.6
   2-Oxoglutarate + L-valine ⇌ 3-methyl-2-oxobutanoate + L-glutamate  (cytosol)
   Genes: 1157013.3.1389_18.peg
   KEGG R01214; MetaNetX MNXR96230

18. 3-methyl-2-oxobutanoate synthase (3MOBS), EC 2.3.3.13, 4.1.3.12
   3-Carboxy-3-hydroxy-4-methylpentanoate + CoA + H+ ⇌ 3-methyl-2-oxobutanoate + Acetyl-CoA + H2O  (cytosol)
   Genes: 1157013.3.222.peg
   MetaNetX MNXR3135

19. pyruvatethiamin diphosphate acetaldehydetransferase (ACLS_a), EC 2.2.1.6
   H+ + Pyruvate + Thiamine diphosphate → CO2 + Hydroxy ethyl Thiamin diphosphate  (cytosol)
   Genes: SWU_RS09260 or (SWU_RS05150 and SWU_RS05145) or SWU_RS05940 or (SWU_RS13440 and SWU_RS13445)
   MetaNetX MNXR73600

20. 2-Acetolactate pyruvate-lyase (carboxylating) (ACLS_b), EC 2.2.1.6
   (S)-2-Acetolactate + Thiamine diphosphate ⇌ Hydroxy ethyl Thiamin diphosphate + Pyruvate  (cytosol)
   Genes: 1157013.3.219_6.peg or 1157013.3.220_7.peg
   MetaNetX MNXR70454

21. Lipoamide synthase (LPAMS), EC 1.2.4.1
   S-Acetyldihydrolipoamide + Thiamine diphosphate → Hydroxy ethyl Thiamin diphosphate + lipoamide  (cytosol)
   Genes: SWU_RS13445 and SWU_RS13440
   MetaNetX MNXR79609

22. (S)-2-methylbutanoyl-CoA:oxygen 2,3-oxidoreductase (ACOAD20), EC 1.3.8.1
   2 2-methylbutanoyl-CoA(4-) + O2 → 2 2-methylcrotonoyl-CoA(4-) + 2 H2O  (cytosol)
   Genes: SWU_RS06305 or SWU_RS09195
   MetaNetX MNXR79601

23. dihydroxy-acid dehydratase (2,3-dihydroxy-3-methylbutanoate) (DHAD1), EC 4.2.1.9
   (R)-2,3-Dihydroxy-3-methylbutanoate → 3-methyl-2-oxobutanoate + H2O  (cytosol)
   Genes: 1157013.3.218.peg
   MetaNetX MNXR68691

24. 3 hydroxyisobutyrate dehydrogenase (HIBD), EC 1.1.1.31
   3-hydroxy-2-methylpropanoate + NAD+ → 2-methyl-3-oxopropanoate + H+ + NADH  (cytosol)
   Genes: SWU_RS09475 or SWU_RS06610
   MetaNetX MNXR2960

25. (2R,3S)-3-methylmalate:NAD+ oxidoreductase (IPMD2)
   D-erythro-3-Methylmalate + NAD+ → 2-Oxobutanoate + CO2 + NADH  (cytosol)
   Genes: 1157013.3.223.peg

26. 3-isopropylmalate dehydrogenase (EC 1.1.1.85) (IPMDr)
   3-Carboxy-2-hydroxy-4-methylpentanoate + NAD+ ⇌ 3-Carboxy-4-methyl-2-oxopentanoate + H+ + NADH  (cytosol)
   Genes: 1157013.3.223.peg
   MetaNetX MNXR3132

27. 2-Oxo-4-methyl-3-carboxypentanoate decarboxylation (OMCDC), EC 1.1.1.85
   3-Carboxy-4-methyl-2-oxopentanoate + H+ → 4-methyl-2-oxopentanoate + CO2  (cytosol)
   MetaNetX MNXR3962

28. 3-isopropylmalate dehydratase (IPPMIa), EC 4.2.1.33
   3-Carboxy-2-hydroxy-4-methylpentanoate ⇌ 2-Isopropylmaleate + H2O  (cytosol)
   Genes: 1157013.3.224_15.peg or 1157013.3.225_16.peg
   MetaNetX MNXR3134

29. 2-isopropylmalate hydratase (IPPMIb), EC 4.2.1.33
   2-Isopropylmaleate + H2O ⇌ 3-Carboxy-3-hydroxy-4-methylpentanoate  (cytosol)
   Genes: 1157013.3.224_15.peg or 1157013.3.225_16.peg
   MetaNetX MNXR3133

30. ketol-acid reductoisomerase (2,3-dihydroxy-3-methylbutanoate) (KARA1), EC 1.1.1.86
   (R)-2,3-Dihydroxy-3-methylbutanoate + NADP+ ⇌ (S)-2-Acetolactate + H+ + NADPH  (cytosol)
   Genes: 1157013.3.221.peg
   MetaNetX MNXR69294

31. (S)-2-Acetolactate isomerase (ALACI), EC 5.4.99.3, 1.1.1.86
   (S)-2-Acetolactate ⇌ 2-Oxo-3-hydroxyisovalerate  (cytosol)
   Genes: 1157013.3.221.peg
   MetaNetX MNXR74397

32. ketol-acid reductoisomerase (2,3-dihydroxy-3-methylbutanoate) (KARA3), EC 1.1.1.86
   (R)-2,3-Dihydroxy-3-methylbutanoate + NADP+ ⇌ 2-Oxo-3-hydroxyisovalerate + H+ + NADPH  (cytosol)
   Genes: 1157013.3.221.peg
   MetaNetX MNXR74267

33. 2-Methylacetyl-CoA thiolase (MACCOAT), EC 2.3.1.16
   2-methylacetoacetyl-CoA(4-) + CoA → Acetyl-CoA + Propanoyl-CoA  (cytosol)
   Genes: SWU_RS11135 or SWU_RS09470 or SWU_RS10070
   MetaNetX MNXR342